Lactobacillus plantarum subsp. plantarum strain wikim18 (Tjmoutinho/Lactobacillus): Glycerolipid metabolism
Organism: Lactiplantibacillus plantarum subsp. plantarum
5 reactions and 11 genes.
The model file names no subsystems; reactions are grouped by the subsystem or pathway that their identifiers have in BiGG, VMH, KEGG or MetaCyc, so a group may be only a fragment of its pathway.

reaction | equation | compartment | EC | gene rule | PMID
rxn00615_c: ATP:glycerol 3-phosphotransferase | ATP + Glycerol <=> ADP + H+ + Glycerol-3-phosphate | cytosol | 2.7.1.30 | 337330_._6_._peg_._2077 or 337330_._6_._peg_._3241 or 337330_._6_._peg_._93 | -
rxn00763_c: Glycerol:NAD+ oxidoreductase | NAD + Glycerol <=> NADH + H+ + D-Glyceraldehyde | cytosol | 1.1.1.-, 1.1.1.1, 1.1.1.21 | 337330_._6_._peg_._1054 or 337330_._6_._peg_._1312 or 337330_._6_._peg_._1958 or 337330_._6_._peg_._2654 or 337330_._6_._peg_._437 | -
rxn01286_c: D-Glyceraldehyde:NAD+ oxidoreductase | H2O + NAD + D-Glyceraldehyde => NADH + 2 H+ + Glycerate | cytosol | 1.2.1.3 | 337330_._6_._peg_._499 | -
rxn02235_c: propane-1,3-diol:NAD+ 1-oxidoreductase | NAD + 1,3-Propanediol <=> NADH + H+ + 3-Hydroxypropanal | cytosol | 1.1.1.202 | 337330_._6_._peg_._3283 or 337330_._6_._peg_._3283 | -
rxn00744_c: ATP:glycerone phosphotransferase | ATP + Glycerone <=> ADP + H+ + Glycerone-phosphate | cytosol | 2.7.1.29 | 337330_._6_._peg_._2996 | -